RNA degradation - Salmonella enterica subsp. enterica serovar Paratyphi A ATCC9150
KEGG pathway spt03018
Organism: Salmonella enterica subsp. enterica serovar Paratyphi A ATCC9150 (Prokaryotes > Bacteria > Enterobacteria > Salmonella)
Projected from a reference pathway through KEGG orthologs, so not all of it need apply to this organism.
Class: Genetic Information Processing > Folding, sorting and degradation

The correct processing, quality control and turnover of cellular RNA molecules are critical to many aspects in the expression of genetic information. In eukaryotes, two major pathways of mRNA decay exist and both pathways are initiated by poly(A) shortening of the mRNA. In the 5' to 3' pathway, this is followed by decapping which then permits the 5' to 3' exonucleolytic degradation of transcripts. In the 3' to 5' pathway, the exosome, a large multisubunit complex, plays a key role. The exosome exists in archaeal cells, too. In bacteria, endoribonuclease E, a key enzyme involved in RNA decay and processing, organizes a protein complex called degradosome. RNase E or R interacts with the phosphate-dependent exoribonuclease polynucleotide phosphorylase, DEAD-box helicases, and additional factors in the RNA-degrading complex.

[Genes]
ygdP (SPA2869): conserved hypothetical protein [K08311; EC 3.6.1.-]
rne (SPA1666): ribonuclease E [K08300; EC 3.1.26.12]
eno (SPA2809): enolase [K01689; EC 4.2.1.11]
pnp (SPA3149): polynucleotide phosphorylase [K00962; EC 2.7.7.8]
rhlE (SPA1933): putative ATP-dependent RNA helicase rhlE [K11927; EC 5.6.2.7]
rnr (SPA4185): ribonuclease R [K12573; EC 3.1.13.1]
deaD (SPA3147): ATP-dependent RNA helicase [K05592; EC 5.6.2.7]
recQ (SPA3799): ATP-dependent DNA helicase [K03654; EC 5.6.2.4]
rho (SPA3757): transcription termination factor [K03628]
pfkA (SPA3905): 6-phosphofructokinase [K00850; EC 2.7.1.11]
dnaK (SPA0012): DnaK protein (heat shock protein 70) [K04043]
groEL (SPA4147): GroEL protein [K04077; EC 5.6.1.7]
hfQ (SPA4178): host factor-I protein [K03666]
ppk (SPA0366): polyphosphate kinase [K00937; EC 2.7.4.1]
pcnB (SPA0190): poly(A) polymerase [K00970; EC 2.7.7.19]
